Biosynthesis of amino acids - Mycetomoellerius zeteki
KEGG pathway mzt01230
Organism: Mycetomoellerius zeteki (Eukaryotes > Animals > Insects > Hymenoptera)
Derived from the reference map by orthology, which does not show that the pathway is active here.
Only part of this genome's gene assignments is listed here.
Class: Pathway map

Glycolysis, core module involving three-carbon compounds (module M00002, complete in this genome)
1. Glycerone phosphate <=> D-Glyceraldehyde 3-phosphate. D-Glyceraldehyde 3-phosphate <=> Glycerone phosphate (R01015, EC 5.3.1.1). Catalysed by triosephosphate isomerase (TIM): Tpi (108730694).
2. D-Glyceraldehyde 3-phosphate <=> 3-Phospho-D-glyceroyl phosphate. D-Glyceraldehyde 3-phosphate + Orthophosphate + NAD+ <=> 3-Phospho-D-glyceroyl phosphate + NADH + H+ (R01061, EC 1.2.1.12). Catalysed by glyceraldehyde 3-phosphate dehydrogenase (phosphorylating): 108726181.
3. 3-Phospho-D-glyceroyl phosphate <=> 3-Phospho-D-glycerate. ATP + 3-Phospho-D-glycerate <=> ADP + 3-Phospho-D-glyceroyl phosphate (R01512, EC 2.7.2.3). Catalysed by phosphoglycerate kinase: Pgk (108721050).
4. 3-Phospho-D-glycerate <=> 2-Phospho-D-glycerate. 2-Phospho-D-glycerate <=> 3-Phospho-D-glycerate (R01518, EC 5.4.2.11). Catalysed by 2,3-bisphosphoglycerate-dependent phosphoglycerate mutase: Pglym78 (108730857).
5. 2-Phospho-D-glycerate <=> Phosphoenolpyruvate. 2-Phospho-D-glycerate <=> Phosphoenolpyruvate + H2O (R00658, EC 4.2.1.11). Catalysed by enolase 1/2/3: Eno (108728775), 108731525.
6. Phosphoenolpyruvate => Pyruvate. ATP + Pyruvate <=> ADP + Phosphoenolpyruvate (R00200, EC 2.7.1.40). Catalysed by pyruvate kinase: 108732067.

Pentose phosphate pathway, non-oxidative phase, fructose-6P => ribose-5P (module M00007, complete in this genome)
1. D-Fructose 6-phosphate + D-Glyceraldehyde 3-phosphate <=> D-Erythrose 4-phosphate + D-Xylulose 5-phosphate (R01067, EC 2.2.1.1). Catalysed by transketolase: 108724508.
2. D-Erythrose 4-phosphate + D-Fructose 6-phosphate <=> Sedoheptulose 7-phosphate + D-Glyceraldehyde 3-phosphate. Sedoheptulose 7-phosphate + D-Glyceraldehyde 3-phosphate <=> D-Erythrose 4-phosphate + D-Fructose 6-phosphate (R08575, EC 2.2.1.2). Catalysed by transaldolase: Taldo (108730222).
3. Sedoheptulose 7-phosphate + D-Glyceraldehyde 3-phosphate <=> D-Ribose 5-phosphate + D-Xylulose 5-phosphate (R01641, EC 2.2.1.1). Catalysed by transketolase: 108724508.
4. D-Xylulose 5-phosphate <=> D-Ribulose 5-phosphate. D-Ribulose 5-phosphate <=> D-Xylulose 5-phosphate (R01529, EC 5.1.3.1). Catalysed by ribulose-phosphate 3-epimerase: Rpe (108725956).
5. D-Ribulose 5-phosphate <=> D-Ribose 5-phosphate. D-Ribose 5-phosphate <=> D-Ribulose 5-phosphate (R01056, EC 5.3.1.6). Catalysed by ribose 5-phosphate isomerase A: Rpi (108731001).

Citrate cycle, first carbon oxidation, oxaloacetate => 2-oxoglutarate (module M00010, complete in this genome)
1. Oxaloacetate + Acetyl-CoA => Citrate. Citrate + CoA <=> Acetyl-CoA + H2O + Oxaloacetate (R00351, EC 2.3.3.1). Catalysed by citrate synthase: kdn (108722125), 108724844.
2. Citrate => Isocitrate. Citrate <=> cis-Aconitate + H2O (R01325, EC 4.2.1.3). Catalysed by aconitate hydratase: 108729221. Then: Isocitrate <=> cis-Aconitate + H2O (R01900, EC 4.2.1.3). Catalysed by aconitate hydratase: 108729221. Alternatively: Citrate <=> Isocitrate (R01324, EC 4.2.1.3). Catalysed by aconitate hydratase: 108729221.
3. Isocitrate => 2-Oxoglutarate. Isocitrate + NADP+ <=> Oxalosuccinate + NADPH + H+ (R01899, EC 1.1.1.42). Catalysed by isocitrate dehydrogenase: Idh (108722993). Then: Oxalosuccinate <=> 2-Oxoglutarate + CO2 (R00268, EC 1.1.1.42). Catalysed by isocitrate dehydrogenase: Idh. Alternatively: Isocitrate + NADP+ <=> 2-Oxoglutarate + CO2 + NADPH + H+ (R00267, EC 1.1.1.42). Catalysed by isocitrate dehydrogenase: Idh. Alternatively: Isocitrate + NAD+ <=> 2-Oxoglutarate + CO2 + NADH + H+ (R00709, EC 1.1.1.41). Catalysed by isocitrate dehydrogenase (NAD+): Idh3a (108726729), Idh3b (108728473).

Serine biosynthesis, glycerate-3P => serine (module M00020, complete in this genome)
1. 3-Phospho-D-glycerate <=> 3-Phosphonooxypyruvate. 3-Phospho-D-glycerate + NAD+ <=> 3-Phosphonooxypyruvate + NADH + H+ (R01513, EC 1.1.1.95). Catalysed by D-3-phosphoglycerate dehydrogenase / 2-oxoglutarate reductase: 108721607.
2. 3-Phosphonooxypyruvate <=> O-Phospho-L-serine. O-Phospho-L-serine + 2-Oxoglutarate <=> 3-Phosphonooxypyruvate + L-Glutamate (R04173, EC 2.6.1.52). Catalysed by phosphoserine aminotransferase: 108732039.
3. O-Phospho-L-serine => L-Serine. O-Phospho-L-serine + H2O <=> L-Serine + Orthophosphate (R00582, EC 3.1.3.3). Catalysed by phosphoserine phosphatase: aay (108722147).

Proline biosynthesis, glutamate => proline (module M00015, complete in this genome)
1. L-Glutamate => L-Glutamyl 5-phosphate. ATP + L-Glutamate <=> ADP + L-Glutamyl 5-phosphate (R00239, EC 2.7.2.11). Catalysed by delta-1-pyrroline-5-carboxylate synthetase: P5CS (108722911).
2. L-Glutamyl 5-phosphate => L-Glutamate 5-semialdehyde. L-Glutamate 5-semialdehyde + Orthophosphate + NADP+ <=> L-Glutamyl 5-phosphate + NADPH + H+ (R03313, EC 1.2.1.41). Catalysed by delta-1-pyrroline-5-carboxylate synthetase: P5CS.
3. L-Glutamate 5-semialdehyde => (S)-1-Pyrroline-5-carboxylate. L-Glutamate 5-semialdehyde <=> (S)-1-Pyrroline-5-carboxylate + H2O (R03314). Non-enzymatic.
4. (S)-1-Pyrroline-5-carboxylate => L-Proline. L-Proline + NADP+ <=> (S)-1-Pyrroline-5-carboxylate + NADPH + H+ (R01251, EC 1.5.1.2). Catalysed by pyrroline-5-carboxylate reductase: 108725160, P5cr (108729713).

Cysteine biosynthesis, homocysteine + serine => cysteine (module M00338, complete in this genome)
1. L-Serine + L-Homocysteine => L-Cystathionine. L-Serine + L-Homocysteine <=> L-Cystathionine + H2O (R01290, EC 4.2.1.22). Catalysed by cystathionine beta-synthase: Cbs (108732209).
2. L-Cystathionine => L-Cysteine. L-Cystathionine + H2O <=> L-Cysteine + Ammonia + 2-Oxobutanoate (R01001, EC 4.4.1.1). Catalysed by cystathionine gamma-lyase: 108730168, Cth (108730169), 108730170.

Further reactions
* 3-Methyl-2-oxobutanoic acid <=> L-Valine. L-Valine + 2-Oxoglutarate <=> 3-Methyl-2-oxobutanoic acid + L-Glutamate (R01214, EC 2.6.1.42). Catalysed by branched-chain amino acid aminotransferase: Bcat (108725851).
* (S)-3-Methyl-2-oxopentanoic acid <=> L-Isoleucine. L-Isoleucine + 2-Oxoglutarate <=> (S)-3-Methyl-2-oxopentanoic acid + L-Glutamate (R02199, EC 2.6.1.42). Catalysed by branched-chain amino acid aminotransferase: Bcat.
* L-Methionine => S-Adenosyl-L-methionine. Orthophosphate + Diphosphate + S-Adenosyl-L-methionine <=> ATP + L-Methionine + H2O (R00177, EC 2.5.1.6). Catalysed by S-adenosylmethionine synthetase: Sam-S (108731405).
* N-Acetylornithine => L-Ornithine. N-Acetylornithine + H2O <=> Acetate + L-Ornithine (R00669, EC 3.5.1.14). Catalysed by aminoacylase: 108723550.
* L-Arginine => L-Ornithine + Urea. L-Arginine + H2O <=> L-Ornithine + Urea (R00551, EC 3.5.3.1). Catalysed by arginase: arg (108724268).
* D-Fructose 6-phosphate <=> D-Fructose 1,6-bisphosphate. ATP + D-Fructose 6-phosphate <=> ADP + D-Fructose 1,6-bisphosphate (R00756, EC 2.7.1.11). Catalysed by 6-phosphofructokinase 1: Pfk (108729291).
* D-Fructose 1,6-bisphosphate <=> D-Glyceraldehyde 3-phosphate. D-Fructose 1,6-bisphosphate <=> Glycerone phosphate + D-Glyceraldehyde 3-phosphate (R01068, EC 4.1.2.13). Catalysed by fructose-bisphosphate aldolase, class I: Ald1 (108728369).
* Phenylpyruvate => L-Phenylalanine. L-Phenylalanine + 2-Oxoglutarate <=> Phenylpyruvate + L-Glutamate (R00694, EC 2.6.1.1). Catalysed by aspartate aminotransferase, mitochondrial: Got2 (108726706).
* 3-(4-Hydroxyphenyl)pyruvate => L-Tyrosine. L-Tyrosine + 2-Oxoglutarate <=> 3-(4-Hydroxyphenyl)pyruvate + L-Glutamate (R00734, EC 2.6.1.1). Catalysed by aspartate aminotransferase, mitochondrial: Got2.
* D-Ribose 5-phosphate => 5-Phospho-alpha-D-ribose 1-diphosphate. ATP + D-Ribose 5-phosphate <=> AMP + 5-Phospho-alpha-D-ribose 1-diphosphate (R01049, EC 2.7.6.1). Catalysed by ribose-phosphate pyrophosphokinase: Prps (108727918).
* Pyruvate => Oxaloacetate. ATP + Pyruvate + HCO3- <=> ADP + Orthophosphate + Oxaloacetate (R00344, EC 6.4.1.1). Catalysed by pyruvate carboxylase: PCB (108731270).
* L-Aspartate <=> Oxaloacetate. L-Aspartate + 2-Oxoglutarate <=> Oxaloacetate + L-Glutamate (R00355, EC 2.6.1.1). Catalysed by aspartate aminotransferase, mitochondrial: Got2.
* L-Aspartate => L-Asparagine. ATP + L-Aspartate + L-Glutamine + H2O <=> AMP + Diphosphate + L-Asparagine + L-Glutamate (R00578, EC 6.3.5.4). Catalysed by asparagine synthase (glutamine-hydrolysing): AsnS (108721530).
* L-Glutamate => L-Glutamine. ATP + L-Glutamate + Ammonia <=> ADP + Orthophosphate + L-Glutamine (R00253, EC 6.3.1.2). Catalysed by glutamine synthetase: Gs2 (108721136).
* L-Threonine <=> Glycine. L-Threonine <=> Glycine + Acetaldehyde (R00751, EC 4.1.2.48). Catalysed by threonine aldolase: 108721917.
* Glycine <=> L-Serine. 5,10-Methylenetetrahydrofolate + Glycine + H2O <=> Tetrahydrofolate + L-Serine (R00945, EC 2.1.2.1). Catalysed by glycine hydroxymethyltransferase: Shmt (108727197).
* (S)-1-Pyrroline-5-carboxylate => L-Proline. L-Proline + NAD+ <=> (S)-1-Pyrroline-5-carboxylate + NADH + H+ (R01248, EC 1.5.1.2). Catalysed by pyrroline-5-carboxylate reductase: 108725160, P5cr.
* L-Phenylalanine => L-Tyrosine. Tetrahydrobiopterin + L-Phenylalanine + Oxygen <=> Dihydrobiopterin + L-Tyrosine + H2O (R01795, EC 1.14.16.1). Catalysed by phenylalanine-4-hydroxylase: Hn (108726411).
* L-Leucine <=> 4-Methyl-2-oxopentanoate. L-Leucine + 2-Oxoglutarate <=> 4-Methyl-2-oxopentanoate + L-Glutamate (R01090, EC 2.6.1.42). Catalysed by branched-chain amino acid aminotransferase: Bcat.

Other genes on the map
* 108731873: glutamate synthase (NADH) [K00264; EC 1.4.1.14]

Modules complete in this genome
* Serine biosynthesis, glycerate-3P => serine (M00020)
* Cysteine biosynthesis, homocysteine + serine => cysteine (M00338)
* Citrate cycle, first carbon oxidation, oxaloacetate => 2-oxoglutarate (M00010)
* Glycolysis, core module involving three-carbon compounds (M00002)
* PRPP biosynthesis, ribose-5P => PRPP (M00005)
* Pentose phosphate pathway, non-oxidative phase, fructose-6P => ribose-5P (M00007)
* Proline biosynthesis, glutamate => proline (M00015)
